Lactobacillus animalis KCTC 3501 (Tjmoutinho/Lactobacillus): Lysine biosynthesis
Organism: Ligilactobacillus animalis KCTC 3501 = DSM 20602
7 reactions and 4 genes.
The model file names no subsystems; reactions are grouped by the subsystem or pathway that their identifiers have in BiGG, VMH, KEGG or MetaCyc, so a group may be only a fragment of its pathway.

- H2O + N-acetyl-LL-2,6-diaminopimelate <=> Acetate + LL-2,6-Diaminopimelate in the cytosol. N6-Acetyl-LL-2,6-diaminoheptanedioate amidohydrolase (EC 3.5.1.47), encoded by 930942_._3_._peg_._904.
- LL-2,6-Diaminopimelate <=> meso-2,6-Diaminopimelate in the cytosol. LL-2,6-Diaminoheptanedioate 2-epimerase (EC 5.1.1.7), encoded by 930942_._3_._peg_._901.
- H+ + meso-2,6-Diaminopimelate <=> CO2 + L-Lysine in the cytosol. meso-2,6-diaminoheptanedioate carboxy-lyase (L-lysine-forming) (EC 4.1.1.20), encoded by 930942_._3_._peg_._902.
- ATP + meso-2,6-Diaminopimelate + UDP-N-acetylmuramoyl-L-alanyl-D-glutamate => ADP + Phosphate + H+ + UDP-N-acetylmuramoyl-L-alanyl-D-gamma-glutamyl-meso-2-6-diaminopimelate in the cytosol. UDP-N-acetylmuramoyl-L-alanyl-D-glutamate:(L)-meso-2,6-diaminoheptanedioate gamma-ligase (ADP-forming) (EC 6.3.2.13), no gene assigned.
- ATP + Ala-Ala + UDP-N-acetylmuramoyl-L-alanyl-D-gamma-glutamyl-meso-2-6-diaminopimelate => ADP + Phosphate + H+ + UDP-N-acetylmuramoyl-L-alanyl-D-glutamyl-6-carboxy-L-lysyl-D-alanyl- D-alanine in the cytosol. UDP-N-acetylmuramoyl-L-alanyl-D-glutamyl-meso-2,6-diaminoheptanedioate:D-alanyl-D-alanine ligase(ADP-forming) (EC 6.3.2.10, 6.3.2.15), no gene assigned.
- L-2-Amino-6-oxopimelate => H2O + H+ + tetrahydrodipicolinate in the cytosol. rxn03012 (EC 3.5.99.-), no gene assigned.
- H2O + Acetyl-CoA + tetrahydrodipicolinate <=> CoA + L-2-Acetamido-6-oxopimelate in the cytosol. Acetyl-CoA:L-2,3,4,5-tetrahydrodipicolinate N2-acetyltransferase (EC 2.3.1.89), encoded by 930942_._3_._peg_._903.